One subsystem of B_producta (DriesClose/Validation-PaRMMoSaHN), a genome-scale metabolic model of an organism or community that the file does not name: 9 reactions and 1 gene.

reaction | equation | compartment | EC | gene rule | PMID
Testosterone:NADP+ 17-oxidoreductase | NADP + Testosterone <-> H+ + NADPH + Androstenedione | cytosol | 1.1.1.64 | OCPOBL_05505 | -
Estradiol-17beta:NAD+ 17-oxidoreductase | NAD + Estradiol <-> H+ + NADH + Estrone | cytosol | 1.1.1.62 | - | -
Estradiol-17beta:NADP+ 17-oxidoreductase | NADP + Estradiol <-> H+ + NADPH + Estrone | cytosol | 1.1.1.62 | - | -
Androsterone:NAD+ oxidoreductase | NAD + Androsterone <-> H+ + NADH + Androstanedione | cytosol | 1.1.1.213 | OCPOBL_05505 | -
Androsterone:NADP+ oxidoreductase | NADP + Androsterone <-> H+ + NADPH + Androstanedione | cytosol | 1.1.1.213 | OCPOBL_05505 | -
3alpha,7alpha-Dihydroxy-5beta-cholestane:NAD+ oxidoreductase (B-specific) | NAD + 5beta-Cholestane-3alpha,7alpha-diol <-> H+ + NADH + 7alpha-Hydroxy-5beta-cholestan-3-one | cytosol | 1.1.1.213 | OCPOBL_05505 | -
3alpha,7alpha-Dihydroxy-5beta-cholestane:NADP+ oxidoreductase (B-specific) | NADP + 5beta-Cholestane-3alpha,7alpha-diol <-> H+ + NADPH + 7alpha-Hydroxy-5beta-cholestan-3-one | cytosol | 1.1.1.213 | OCPOBL_05505 | -
3alpha,7alpha,12alpha-Trihydroxy-5beta-cholestane:NAD+ oxidoreductase (B-specific) | NAD + 3alpha,7alpha,12alpha-Trihydroxycoprostane <-> H+ + NADH + 7alpha,12alpha-Dihydroxy-5beta-cholestan-3-one | cytosol | 1.1.1.213 | OCPOBL_05505 | -
3alpha,7alpha,12alpha-Trihydroxy-5beta-cholestane:NADP+ oxidoreductase (B-specific) | NADP + 3alpha,7alpha,12alpha-Trihydroxycoprostane <-> H+ + NADPH + 7alpha,12alpha-Dihydroxy-5beta-cholestan-3-one | cytosol | 1.1.1.213 | OCPOBL_05505 | -

Subsystem: testosterone and androsterone degradation to androstendione